Transport [c, e] in Saccharomyces cerevisiae S288C
Subsystem of Model Exported from COBRA Toolbox (hongzhonglu/yeast_GEM_multi_omics_analysis), a genome-scale metabolic model of Saccharomyces cerevisiae S288C. It holds 210 reactions and 89 genes.

reaction | equation | compartment | EC | gene rule | PMID
r_0227: ATPase, cytosolic | ATP + H2O → ADP + H+ + phosphate | cytoplasm | - | (PMP1 [YCR024C-A] and PMP2 [YEL017C-A] and PMA1 [YGL008C]) or (PMP1 [YCR024C-A] and PMP2 [YEL017C-A] and PMA2 [YPL036W]) or YND1 [YER005W] | -
r_1097: (R,R)-butanediol transport | (R,R)-2,3-butanediol (s_0035) ⇌ (R,R)-2,3-butanediol (s_0036) | cytoplasm | - | - | -
r_1098: 2-methylbutyl transport | 2-methylbutyl acetate (s_0172) → 2-methylbutyl acetate (s_0173) | cytoplasm | - | - | -
r_1101: 4-aminobutyrate transport | gamma-aminobutyrate (s_0736) + H+ (s_0796) → gamma-aminobutyrate (s_0734) + H+ (s_0794) | cytoplasm | - | UGA4 [YDL210W] or PUT4 [YOR348C] | -
r_1103: 5-formyltetrahydrofolic acid transport | 5-formyltetrahydrofolic acid (s_0320) ⇌ 5-formyltetrahydrofolic acid (s_0319) | cytoplasm | - | - | -
r_1106: acetate transport | acetate (s_0362) ⇌ acetate (s_0364) | cytoplasm | - | ADY2 [YCR010C] | -
r_1107: acetic ester transport | ethyl acetate (s_0685) → ethyl acetate (s_0686) | cytoplasm | - | - | -
r_1109: adenosine transport | adenosine (s_0387) + H+ (s_0796) → adenosine (s_0386) + H+ (s_0794) | cytoplasm | - | FUN26 [YAL022C] | -
r_1115: ammonia transport | ammonium (s_0420) ⇌ ammonium (s_0419) | cytoplasm | - | ATO3 [YDR384C] or MEP1 [YGR121C] or MEP2 [YNL142W] or MEP3 [YPR138C] | -
r_1132: cytidine transport | cytidine (s_0544) + H+ (s_0796) → cytidine (s_0543) + H+ (s_0794) | cytoplasm | - | FUN26 [YAL022C] | -
r_1133: cytosine transport | cytosine (s_0546) + H+ (s_0796) → cytosine (s_0545) + H+ (s_0794) | cytoplasm | - | FCY2 [YER056C] or FCY21 [YER060W] or FCY22 [YER060W-A] or TPN1 [YGL186C] | -
r_1134: D-fructose transport | D-fructose (s_0554) → D-fructose (s_0553) | cytoplasm | - | HXT15 [YDL245C] or HXT7 [YDR342C] or HXT6 [YDR343C] or HXT3 [YDR345C] or HXT13 [YEL069C] or HXT10 [YFL011W] or HXT4 [YHR092C] or HXT1 [YHR094C] or HXT5 [YHR096C] or HXT8 [YJL214W] or HXT9 [YJL219W] or HXT16 [YJR158W] or HXT2 [YMR011W] or HXT17 [YNR072W] or HXT11 [YOL156W] | -
r_1139: D-mannose transport | D-mannose (s_0572) + H+ (s_0796) → D-mannose (s_0571) + H+ (s_0794) | cytoplasm | - | HXT15 [YDL245C] or HXT7 [YDR342C] or HXT1 [YHR094C] or HXT6 [YDR343C] or HXT3 [YDR345C] or HXT13 [YEL069C] or HXT10 [YFL011W] or HXT5 [YHR096C] or HXT8 [YJL214W] or HXT9 [YJL219W] or HXT16 [YJR158W] or HXT17 [YNR072W] or HXT11 [YOL156W] | -
r_1146: episterol transport | episterol (s_0659) ⇌ episterol (s_0657) | cytoplasm | - | PDR11 [YIL013C] or AUS1 [YOR011W] | -
r_1147: ergosterol transport | ergosterol (s_0668) ⇌ ergosterol (s_0666) | cytoplasm | - | PDR11 [YIL013C] or AUS1 [YOR011W] | -
r_1149: ethanolamine transport | ethanolamine (s_0684) ⇌ ethanolamine (s_0683) | cytoplasm | - | HNM1 [YGL077C] | -
r_1161: fecosterol transport | fecosterol (s_0702) ⇌ fecosterol (s_0700) | cytoplasm | - | PDR11 [YIL013C] or AUS1 [YOR011W] | -
r_1164: folic acid transport | folate (s_0720) ⇌ folate (s_0719) | cytoplasm | - | - | -
r_1166: glucose transport | D-glucose (s_0565) → D-glucose (s_0563) | cytoplasm | - | HXT15 [YDL245C] or MPH2 [YDL247W] or HXT7 [YDR342C] or HXT6 [YDR343C] or HXT3 [YDR345C] or STL1 [YDR536W] or HXT13 [YEL069C] or HXT10 [YFL011W] or HXT4 [YHR092C] or HXT1 [YHR094C] or HXT5 [YHR096C] or HXT8 [YJL214W] or HXT9 [YJL219W] or HXT16 [YJR158W] or MPH3 [YJR160C] or GAL2 [YLR081W] or HXT2 [YMR011W] or HXT17 [YNR072W] or HXT11 [YOL156W] or CIN10 [YDR387C] | -
r_1171: glycerol transport | glycerol (s_0766) + H+ (s_0796) → glycerol (s_0765) + H+ (s_0794) | cytoplasm | - | STL1 [YDR536W] or GUP1 [YGL084C] or GUP2 [YPL189W] | -
r_1173: glycine transport | H+ (s_0796) + L-glycine (s_1004) ⇌ H+ (s_0794) + L-glycine (s_1003) | cytoplasm | - | AGP1 [YCL025C] or GAP1 [YKR039W] or TAT2 [YOL020W] or PUT4 [YOR348C] or DIP5 [YPL265W] | -
r_1177: inositol transport | H+ (s_0796) + myo-inositol (s_1154) → H+ (s_0794) + myo-inositol (s_1153) | cytoplasm | - | ITR1 [YDR497C] or ITR2 [YOL103W] | -
r_1178: iron (II) transport | iron(2+) (s_0925) → iron(2+) (s_0924) | cytoplasm | - | FET4 [YMR319C] or FET3 [YMR058W] | -
r_1180: isoamyl acetate transport | isoamyl acetate (s_0927) → isoamyl acetate (s_0928) | cytoplasm | - | - | -
r_1181: isobutyl acetate transport | isobutyl acetate (s_0935) → isobutyl acetate (s_0936) | cytoplasm | - | - | -
r_1183: L-alanine transport | H+ (s_0796) + L-alanine (s_0956) ⇌ H+ (s_0794) + L-alanine (s_0955) | cytoplasm | - | AGP1 [YCL025C] or GAP1 [YKR039W] or PUT4 [YOR348C] or DIP5 [YPL265W] | -
r_1186: L-asparagine transport | H+ (s_0796) + L-asparagine (s_0970) ⇌ H+ (s_0794) + L-asparagine (s_0969) | cytoplasm | - | AGP1 [YCL025C] or GNP1 [YDR508C] or GAP1 [YKR039W] or DIP5 [YPL265W] | -
r_1190: L-aspartate transport | H+ (s_0796) + L-aspartate (s_0974) ⇌ H+ (s_0794) + L-aspartate (s_0973) | cytoplasm | - | AGP3 [YFL055W] or GAP1 [YKR039W] or DIP5 [YPL265W] | -
r_1192: L-cystine transport | H+ (s_0796) + L-cysteine (s_0982) ⇌ H+ (s_0794) + L-cysteine (s_0981) | cytoplasm | - | BAP2 [YBR068C] or TAT1 [YBR069C] or AGP1 [YCL025C] or BAP3 [YDR046C] or GNP1 [YDR508C] or GAP1 [YKR039W] or TAT2 [YOL020W] | -
r_1196: L-glutamate transport | H+ (s_0796) + L-glutamate (s_0992) ⇌ H+ (s_0794) + L-glutamate (s_0991) | cytoplasm | - | AGP1 [YCL025C] or AGP3 [YFL055W] or GAP1 [YKR039W] or DIP5 [YPL265W] | -
r_1199: L-glutamine transport | H+ (s_0796) + L-glutamine (s_1000) ⇌ H+ (s_0794) + L-glutamine (s_0999) | cytoplasm | - | AGP1 [YCL025C] or GNP1 [YDR508C] or GAP1 [YKR039W] or DIP5 [YPL265W] | -
r_1201: L-histidine transport | H+ (s_0796) + L-histidine (s_1007) ⇌ H+ (s_0794) + L-histidine (s_1006) | cytoplasm | - | TAT1 [YBR069C] or HIP1 [YGR191W] or GAP1 [YKR039W] | -
r_1205: L-isoleucine transport | H+ (s_0796) + L-isoleucine (s_1017) ⇌ H+ (s_0794) + L-isoleucine (s_1016) | cytoplasm | - | BAP2 [YBR068C] or TAT1 [YBR069C] or AGP1 [YCL025C] or BAP3 [YDR046C] or GAP1 [YKR039W] | -
r_1211: L-leucine transport | H+ (s_0796) + L-leucine (s_1022) ⇌ H+ (s_0794) + L-leucine (s_1021) | cytoplasm | - | BAP2 [YBR068C] or TAT1 [YBR069C] or AGP1 [YCL025C] or BAP3 [YDR046C] or GNP1 [YDR508C] or GAP1 [YKR039W] | -
r_1213: L-lysine transport | H+ (s_0796) + L-lysine (s_1026) ⇌ H+ (s_0794) + L-lysine (s_1025) | cytoplasm | - | GAP1 [YKR039W] or LYP1 [YNL268W] | -
r_1214: L-methionine transport | H+ (s_0796) + L-methionine (s_1030) ⇌ H+ (s_0794) + L-methionine (s_1029) | cytoplasm | - | BAP2 [YBR068C] or AGP1 [YCL025C] or BAP3 [YDR046C] or GNP1 [YDR508C] or MUP1 [YGR055W] or MUP3 [YHL036W] or GAP1 [YKR039W] | -
r_1215: L-phenylalanine transport | H+ (s_0796) + L-phenylalanine (s_1033) ⇌ H+ (s_0794) + L-phenylalanine (s_1032) | cytoplasm | - | BAP2 [YBR068C] or AGP1 [YCL025C] or BAP3 [YDR046C] or GAP1 [YKR039W] or TAT2 [YOL020W] | -
r_1216: L-proline transport | H+ (s_0796) + L-proline (s_1036) ⇌ H+ (s_0794) + L-proline (s_1035) | cytoplasm | - | GAP1 [YKR039W] or PUT4 [YOR348C] | -
r_1217: L-serine transport | H+ (s_0796) + L-serine (s_1041) ⇌ H+ (s_0794) + L-serine (s_1039) | cytoplasm | - | AGP1 [YCL025C] or GNP1 [YDR508C] or AGP3 [YFL055W] or GAP1 [YKR039W] or DIP5 [YPL265W] or TMS1 [YDR105C] | -
r_1218: L-threonine transport | H+ (s_0796) + L-threonine (s_1046) ⇌ H+ (s_0794) + L-threonine (s_1045) | cytoplasm | - | AGP1 [YCL025C] or GNP1 [YDR508C] or GAP1 [YKR039W] | -
r_1219: L-tryptophan transport | H+ (s_0796) + L-tryptophan (s_1049) ⇌ H+ (s_0794) + L-tryptophan (s_1048) | cytoplasm | - | BAP2 [YBR068C] or TAT1 [YBR069C] or BAP3 [YDR046C] or GAP1 [YKR039W] or TAT2 [YOL020W] | -
r_1223: L-tyrosine transport | H+ (s_0796) + L-tyrosine (s_1052) ⇌ H+ (s_0794) + L-tyrosine (s_1051) | cytoplasm | - | BAP2 [YBR068C] or TAT1 [YBR069C] or AGP1 [YCL025C] or BAP3 [YDR046C] or GAP1 [YKR039W] or TAT2 [YOL020W] | -
r_1224: L-valine transport | H+ (s_0796) + L-valine (s_1057) ⇌ H+ (s_0794) + L-valine (s_1056) | cytoplasm | - | BAP2 [YBR068C] or TAT1 [YBR069C] or AGP1 [YCL025C] or BAP3 [YDR046C] or GAP1 [YKR039W] | -
r_1225: lanosterol transport | lanosterol (s_1061) ⇌ lanosterol (s_1059) | cytoplasm | - | PDR11 [YIL013C] or AUS1 [YOR011W] | -
r_1227: maltose transport | H+ (s_0796) + maltose (s_1106) → H+ (s_0794) + maltose (s_1105) | cytoplasm | - | MAL31 [YBR298C] or MPH2 [YDL247W] or MAL11 [YGR289C] or MPH3 [YJR160C] | -
r_1235: nicotinate transport | nicotinate (s_1220) ⇌ nicotinate (s_1219) | cytoplasm | - | TNA1 [YGR260W] | -
r_1243: phenethyl acetate transport | phenethyl acetate (s_1316) → phenethyl acetate (s_1317) | cytoplasm | - | - | -
r_1244: phosphate transport | H+ (s_0796) + phosphate (s_1324) ⇌ H+ (s_0794) + phosphate (s_1322) | cytoplasm | - | PHO89 [YBR296C] or PHO87 [YCR037C] or PHO90 [YJL198W] or PHO84 [YML123C] or PHO91 [YNR013C] | -
r_1249: potassium transport | H+ (s_0796) + potassium (s_1374) ⇌ H+ (s_0794) + potassium (s_1373) | cytoplasm | - | NHX1 [YDR456W] or TRK1 [YJL129C] | -
r_1253: pyridoxine symport | H+ (s_0796) + pyridoxine (s_1397) ⇌ H+ (s_0794) + pyridoxine (s_1396) | cytoplasm | - | TPN1 [YGL186C] | -
r_1258: sodium proton antiporter | H+ (s_0796) + sodium (s_1437) ⇌ H+ (s_0794) + sodium (s_1438) | cytoplasm | - | NHX1 [YDR456W] or NHA1 [YLR138W] | -
r_1266: sulfate uniport | sulphate (s_1468) → sulphate (s_1467) | cytoplasm | - | SUL1 [YBR294W] or SUL2 [YLR092W] | -
r_1268: taurine transport | taurine (s_1471) ⇌ taurine (s_1472) | cytoplasm | - | - | -
r_1277: water diffusion | H2O (s_0805) ⇌ H2O (s_0803) | cytoplasm | - | AQY2 [YLL052C] or AQY1 [YPR192W] | -
r_1573: 2-isopropylmalate transport | 2-isopropylmalate (s_0162) ⇌ 2-isopropylmalate (s_0163) | cytoplasm | - | - | -
r_1575: 2-methyl-1-butanol transport | 2-methylbutanol (s_0169) ⇌ 2-methylbutanol (s_0170) | cytoplasm | - | - | -
r_1578: 2-methylbutanal transport | 2-methylbutanal (s_0166) ⇌ 2-methylbutanal (s_0167) | cytoplasm | - | - | -
r_1582: 2-methylpropanal transport | isobutyraldehyde (s_0937) ⇌ isobutyraldehyde (s_0938) | cytoplasm | - | - | -
r_1590: 2-phenylethanol transport | 2-phenylethanol (s_0186) ⇌ 2-phenylethanol (s_0185) | cytoplasm | - | - | -
r_1597: 3-methyl-oxopentanoate trasport | (S)-3-methyl-2-oxopentanoate (s_0058) ⇌ (S)-3-methyl-2-oxopentanoate (s_0056) | cytoplasm | - | - | -
r_1599: 3-methylbutanal transport | 3-methylbutanal (s_0234) ⇌ 3-methylbutanal (s_0235) | cytoplasm | - | - | -
r_1605: 4-aminobenzoate transport | 4-aminobenzoate (s_0271) ⇌ 4-aminobenzoate (s_0272) | cytoplasm | - | - | -
r_1628: 7,8-diaminononanoate transport | 7,8-diaminononanoate (s_0342) ⇌ 7,8-diaminononanoate (s_0341) | cytoplasm | - | - | -
r_1633: acetaldehyde transport | acetaldehyde (s_0360) ⇌ acetaldehyde (s_0359) | cytoplasm | - | - | -
r_1686: citrate transport | citrate (s_0523) ⇌ citrate (s_0522) | cytoplasm | - | - | -
r_1697: CO2 transport | CO2 (s_0456) ⇌ CO2 (s_0458) | cytoplasm | - | - | -
r_1713: D-glucosamine 6-phosphate uniport | alpha-D-glucosamine 6-phosphate (s_0413) ⇌ alpha-D-glucosamine 6-phosphate (s_0412) | cytoplasm | - | - | -
r_1728: deoxyadenosine transport | 2'-deoxyadenosine (s_0133) → 2'-deoxyadenosine (s_0132) | cytoplasm | - | - | -
r_1731: deoxycytidine transport | deoxycytidine (s_0611) → deoxycytidine (s_0610) | cytoplasm | - | - | -
r_1732: deoxyguanosine transport | 2'-deoxyguanosine (s_0135) → 2'-deoxyguanosine (s_0134) | cytoplasm | - | - | -
r_1733: deoxyinosine transport | 2'-deoxyinosine (s_0137) → 2'-deoxyinosine (s_0136) | cytoplasm | - | - | -
r_1750: dTTP uniport | dTTP (s_0651) ⇌ dTTP (s_0650) | cytoplasm | - | - | -
r_1762: ethanol transport | ethanol (s_0680) ⇌ ethanol (s_0681) | cytoplasm | - | - | -
r_1777: myristate (n-C14:0) transport | myristate (s_1163) ⇌ myristate (s_1161) | cytoplasm | - | - | -
r_1796: formate transport | fumarate (s_0726) ⇌ fumarate (s_0725) | cytoplasm | - | - | -
r_1813: glycoaldehyde transport | glycolaldehyde (s_0776) ⇌ glycolaldehyde (s_0775) | cytoplasm | - | - | -
r_1823: guanosine transport | guanosine (s_0791) → guanosine (s_0790) | cytoplasm | - | - | -
r_1824: H+ diffusion | H+ (s_0796) → H+ (s_0794) | cytoplasm | - | - | -
r_1842: hypoxanthine transport | hypoxanthine (s_0844) ⇌ hypoxanthine (s_0843) | cytoplasm | - | - | -
r_1845: indole-3-acetaldehyde transport | indol-3-ylacetaldehyde (s_0850) ⇌ indol-3-ylacetaldehyde (s_0851) | cytoplasm | - | - | -
r_1848: inosine transport | inosine (s_0857) → inosine (s_0856) | cytoplasm | - | - | -
r_1863: isoamyl alcohol transport | isoamylol (s_0929) ⇌ isoamylol (s_0930) | cytoplasm | - | - | -
r_1868: isobutyl alcohol transport | isobutanol (s_0932) ⇌ isobutanol (s_0933) | cytoplasm | - | - | -
r_1876: L-arabinitol transport | L-arabinitol (s_0962) ⇌ L-arabinitol (s_0961) | cytoplasm | - | - | -
r_1895: L-homoserine transport | L-homoserine (s_1015) ⇌ L-homoserine (s_1014) | cytoplasm | - | - | -
r_1901: L-malate transport | (S)-malate (s_0067) ⇌ (S)-malate (s_0066) | cytoplasm | - | - | -
r_1652: alpha-ketoglutarate/malate transporter | (S)-malate (s_0067) + 2-oxoglutarate (s_0180) ⇌ (S)-malate (s_0066) + 2-oxoglutarate (s_0181) | cytoplasm | - | - | -
r_1588: 2-oxoglutarate transport | 2-oxoglutarate (s_0181) ⇌ 2-oxoglutarate (s_0180) | cytoplasm | - | - | -
r_1910: L-sorbose transport | L-sorbose (s_1044) ⇌ L-sorbose (s_1043) | cytoplasm | - | HXT15 [YDL245C] or HXT7 [YDR342C] or HXT6 [YDR343C] or HXT3 [YDR345C] or HXT13 [YEL069C] or HXT10 [YFL011W] or HXT4 [YHR092C] or HXT5 [YHR096C] or HXT8 [YJL214W] or HXT9 [YJL219W] or HXT16 [YJR158W] or HXT17 [YNR072W] or HXT11 [YOL156W] | -
r_1972: NMN transport | NMN (s_1225) → NMN (s_1224) | cytoplasm | - | - | -
r_1979: O2 transport | oxygen (s_1277) ⇌ oxygen (s_1275) | cytoplasm | - | - | -
r_1988: oxaloacetate transport | oxaloacetate (s_1271) ⇌ oxaloacetate (s_1272) | cytoplasm | - | - | -
r_1998: PAP uniport | adenosine 3',5'-bismonophosphate (s_0391) ⇌ adenosine 3',5'-bismonophosphate (s_0390) | cytoplasm | - | - | -
r_2002: phenylacetaldehyde transport | phenylacetaldehyde (s_1318) ⇌ phenylacetaldehyde (s_1319) | cytoplasm | - | - | -
r_2040: riboflavin transport | riboflavin (s_1406) → riboflavin (s_1405) | cytoplasm | - | MCH5 [YOR306C] | -
r_2057: succinate transport | succinate (s_1459) ⇌ succinate (s_1458) | cytoplasm | - | - | -
r_2075: thymidine transport | thymidine (s_1494) ⇌ thymidine (s_1493) | cytoplasm | - | - | -
r_2084: tryptophol transport | tryptophol (s_1529) ⇌ tryptophol (s_1530) | cytoplasm | - | - | -
r_2101: xanthine transport | 9H-xanthine (s_0358) ⇌ 9H-xanthine (s_0357) | cytoplasm | - | - | -
r_2103: xanthosine transport | xanthosine (s_1564) → xanthosine (s_1563) | cytoplasm | - | - | -
r_2136: 14-demethyllanosterol transport | 14-demethyllanosterol (s_2766) ⇌ 14-demethyllanosterol (s_0122) | cytoplasm | - | - | -
r_2139: ergosta-5,7,22,24(28)-tetraen-3beta-ol transport | ergosta-5,7,22,24(28)-tetraen-3beta-ol (s_2768) ⇌ ergosta-5,7,22,24(28)-tetraen-3beta-ol (s_0662) | cytoplasm | - | - | -
r_2184: octanoate (n-C8:0) transport | octanoate (s_1250) ⇌ octanoate (s_1248) | cytoplasm | - | - | -
r_2185: decanoate (n-C10:0) transport | decanoate (s_0597) ⇌ decanoate (s_0595) | cytoplasm | - | - | -
r_4224: Sodium transport ATPase 5 (EC 3.6.3.7) | ATP + H2O + sodium → ADP + H+ + phosphate + sodium | cytoplasm | - | ENA5 [YDR038C] or ENA2 [YDR039C] or ENA1 [YDR040C] | -
r_4225: Broad-range acid phosphatase DET1 (EC 3.1.3.-) (Decreased ergosterol transport protein 1) | ATP + H2O + sterols ⇌ ADP + H+ + phosphate + sterols | cytoplasm | - | DET1 [YDR051C] or YOL075C | -
r_4341: glycerol 2-phosphate(2-) transport | glycerol 2-phosphate(2-) (s_4063) ⇌ glycerol 2-phosphate(2-) (s_4062) | cytoplasm | - | - | -
r_4343: L-Threonine phosphate transport in via proton symport | H+ (s_0796) + O-phospho-L-threonine (s_4065) ⇌ H+ (s_0794) + O-phospho-L-threonine (s_4064) | cytoplasm | - | - | -
r_4346: Guanosine transport via proton symport | H+ (s_0796) + guanosine 2'-monophosphate (s_4067) ⇌ H+ (s_0794) + guanosine 2'-monophosphate (s_4066) | cytoplasm | - | - | -
r_4348: Guanosine transport via proton symport(for 3'-GMP) | H+ (s_0796) + 3'-GMP (s_4069) ⇌ H+ (s_0794) + 3'-GMP (s_4068) | cytoplasm | - | - | -
r_4349: 2-Phosphoglycolate transport in/out via proton symport | H+ (s_0796) + 2-phosphoglycolate (s_4070) ⇌ H+ (s_0794) + 2-phosphoglycolate (s_4071) | cytoplasm | - | - | -
r_4352: cysteamine S-phosphate transport via proton symport | cysteamine S-phosphate (s_4075) ⇌ cysteamine S-phosphate (s_4072) | cytoplasm | - | - | -
r_4356: 2-aminobutyrate transport | H+ (s_0796) + 2-aminobutanoate (s_4080) ⇌ H+ (s_0794) + 2-aminobutanoate (s_4079) | cytoplasm | - | - | -
r_4358: Uridine 2'-phosphate transport in via proton symport | H+ (s_0796) + uridine 2'-phosphate (s_4082) ⇌ H+ (s_0794) + uridine 2'-phosphate (s_4081) | cytoplasm | - | - | -
r_4360: 3'-UMP transport in via proton symport | H+ (s_0796) + 3'-UMP (s_4084) ⇌ H+ (s_0794) + 3'-UMP (s_4083) | cytoplasm | - | - | -
r_4361: Gly-Met transport via proton symport | H+ (s_0796) + Gly-Met (s_4085) ⇌ H+ (s_0794) + Gly-Met (s_4086) | cytoplasm | - | DAL5 [YJR152W] or PTR2 [YKR093W] | -
r_4364: N-phosphocreatine transport | H+ (s_0796) + N-phosphocreatine (s_4090) ⇌ H+ (s_0794) + N-phosphocreatine (s_4088) | cytoplasm | - | - | -
r_4365: creatinine transport | H+ (s_0796) + creatinine (s_4091) ⇌ H+ (s_0794) + creatinine (s_4089) | cytoplasm | - | - | -
r_4367: L-arginine phosphate transport in/out via proton symport | H+ (s_0796) + N(omega)-phospho-L-arginine (s_4093) ⇌ H+ (s_0794) + N(omega)-phospho-L-arginine (s_4092) | cytoplasm | - | - | -
r_4369: Tripolyphosphate transport in via proton symport | H+ (s_0796) + triphosphate (s_4099) ⇌ H+ (s_0794) + triphosphate (s_4098) | cytoplasm | - | - | -
r_4371: Cytidine- 2'- Monophosphate transport in via proton symport | H+ (s_0796) + cytidine 2'-phosphate (s_4101) ⇌ H+ (s_0794) + cytidine 2'-phosphate (s_4100) | cytoplasm | - | - | -
r_4373: 2',3'-Cyclic UMP transport in via proton symport | H+ (s_0796) + 2',3'-cyclic UMP (s_4103) ⇌ H+ (s_0794) + 2',3'-cyclic UMP (s_4102) | cytoplasm | - | - | -
r_4375: 3-Sulfino-L-alanine transport via proton antiport | H+ (s_0796) + 3-sulfino-L-alanine (s_4105) ⇌ H+ (s_0794) + 3-sulfino-L-alanine (s_4104) | cytoplasm | - | - | -
r_4377: 3AMP transport via diffusion (extracellular to periplasm) | 3'-AMP (s_4107) ⇌ 3'-AMP (s_4106) | cytoplasm | - | - | -
r_4379: Palatinose transport in via proton symport | H+ (s_0796) + 6-O-alpha-D-glucopyranosyl-D-fructofuranose (s_4109) ⇌ H+ (s_0794) + 6-O-alpha-D-glucopyranosyl-D-fructofuranose (s_4108) | cytoplasm | - | - | -
r_4381: Acetylcysteine transport via proton symport | H+ (s_0796) + N-acetyl-L-cysteine (s_4111) ⇌ H+ (s_0794) + N-acetyl-L-cysteine (s_4110) | cytoplasm | - | - | -
r_4383: etrathionate transport via diffusion | tetrathionate (s_4114) ⇌ tetrathionate (s_4112) | cytoplasm | - | - | -
r_4385: 5-Dehydro-D-gluconate transport via proton symport | H+ (s_0796) + 5-dehydro-D-gluconate (s_4118) ⇌ H+ (s_0794) + 5-dehydro-D-gluconate (s_4117) | cytoplasm | - | - | -
r_4387: ala-L-asp-L transport via proton symport | H+ (s_0796) + Ala-Asp (s_4119) ⇌ H+ (s_0794) + Ala-Asp (s_4120) | cytoplasm | - | DAL5 [YJR152W] or PTR2 [YKR093W] | -
r_4389: 2',3'-Cyclic CMP transport in via proton symport | H+ (s_0796) + 2',3'-cyclic CMP (s_4127) ⇌ H+ (s_0794) + 2',3'-cyclic CMP (s_4126) | cytoplasm | - | - | -
r_4391: Methanol diffusion | methanol (s_4123) → methanol (s_4124) | cytoplasm | - | - | -
r_4392: alpha-Methyl-D-glucoside transport via proton symport | H+ (s_0796) + methyl alpha-D-glucopyranoside (s_4125) ⇌ H+ (s_0794) + methyl alpha-D-glucopyranoside (s_4122) | cytoplasm | - | - | -
r_4395: D-tagatose uptake via diffusion | D-tagatose (s_4130) ⇌ D-tagatose (s_4128) | cytoplasm | - | HXT15 [YDL245C] or HXT7 [YDR342C] or HXT6 [YDR343C] or HXT3 [YDR345C] or HXT13 [YEL069C] or HXT10 [YFL011W] or HXT4 [YHR092C] or HXT1 [YHR094C] or HXT5 [YHR096C] or HXT8 [YJL214W] or HXT9 [YJL219W] or HXT16 [YJR158W] or HXT2 [YMR011W] or HXT17 [YNR072W] or HXT11 [YOL156W] | -
r_4398: Ala-Gln transport via proton symport | H+ (s_0796) + Ala-Gln (s_4034) ⇌ H+ (s_0794) + Ala-Gln (s_4035) | cytoplasm | - | DAL5 [YJR152W] or PTR2 [YKR093W] | -
r_4402: Ala-Thr transport via proton symport (extracellular to cytosol) | H+ (s_0796) + Ala-Thr (s_4040) ⇌ H+ (s_0794) + Ala-Thr (s_4041) | cytoplasm | - | DAL5 [YJR152W] or PTR2 [YKR093W] | -
r_4404: Gly-Asn transport via proton symport (extracellular to cytosol) | H+ (s_0796) + Gly-Asn (s_4053) ⇌ H+ (s_0794) + Gly-Asn (s_4054) | cytoplasm | - | DAL5 [YJR152W] or PTR2 [YKR093W] | -
r_4405: glycerol 1-phosphate transport | glycerol 1-phosphate (s_4049) ⇌ glycerol 1-phosphate (s_4048) | cytoplasm | - | - | -
r_4406: D-O-Phosphoserine transport in/out via proton symport | H+ (s_0796) + O-phosphonatooxy-D-serine(2-) (s_4078) ⇌ H+ (s_0794) + O-phosphonatooxy-D-serine(2-) (s_4077) | cytoplasm | - | - | -
r_4408: L-alanyl-L-glutamate transport in via proton symport | H+ (s_0796) + Ala-Glu (s_4037) ⇌ H+ (s_0794) + Ala-Glu (s_4038) | cytoplasm | - | DAL5 [YJR152W] or PTR2 [YKR093W] | -
r_4419: L-Cysteate transport via proton symport | H+ (s_0796) + L-cysteate (s_4139) ⇌ H+ (s_0794) + L-cysteate (s_4138) | cytoplasm | - | - | -
r_4421: 2-Hydroxyethanesulfonate transport via proton symport | H+ (s_0796) + 2-hydroxyethane-1-sulfonate (s_4116) ⇌ H+ (s_0794) + 2-hydroxyethane-1-sulfonate (s_4115) | cytoplasm | - | - | -
r_4422: 3-Oxalomalate transport via proton symport | H+ (s_0796) + 3-oxalomalate(3-) (s_4137) ⇌ H+ (s_0794) + 3-oxalomalate(3-) (s_4136) | cytoplasm | - | - | -
r_4424: Gly-Gln transport via proton symport | H+ (s_0796) + Gly-Gln (s_4056) ⇌ H+ (s_0794) + Gly-Gln (s_4057) | cytoplasm | - | DAL5 [YJR152W] or PTR2 [YKR093W] | -
r_4427: N-Acetylmethionine transport via proton symport | H+ (s_0796) + N(alpha)-acetyl-L-methionine (s_4135) ⇌ H+ (s_0794) + N(alpha)-acetyl-L-methionine (s_4134) | cytoplasm | - | - | -
r_4428: Phosphotyrosine transport via proton symport | H+ (s_0796) + O(4)-phospho-L-tyrosine (s_4097) ⇌ H+ (s_0794) + O(4)-phospho-L-tyrosine (s_4096) | cytoplasm | - | - | -
r_4429: Ala-His transport via proton symport | H+ (s_0796) + Ala-His (s_4050) ⇌ H+ (s_0794) + Ala-His (s_4051) | cytoplasm | - | DAL5 [YJR152W] or PTR2 [YKR093W] | -
r_4433: thymidine 3-monophosphate transport | thymidine 3'-monophosphate (s_4045) ⇌ thymidine 3'-monophosphate (s_4044) | cytoplasm | - | - | -
r_4434: thymidine 5-monophosphate transport | thymidine 5'-monophosphate (s_4047) ⇌ thymidine 5'-monophosphate (s_4046) | cytoplasm | - | - | -
r_4437: Gly-Glu transport via proton symport (extracellular to cytosol) | H+ (s_0796) + Gly-Glu (s_4059) ⇌ H+ (s_0794) + Gly-Glu (s_4060) | cytoplasm | - | DAL5 [YJR152W] or PTR2 [YKR093W] | -
r_4443: 23cGMP transport via diffusion (extracellular to periplasm) | 2',3'-cyclic GMP (s_4095) ⇌ 2',3'-cyclic GMP (s_4094) | cytoplasm | - | - | -
r_4444: D-Glycerate 2-phosphate transport in/out via proton symport | H+ (s_0796) + 2-phospho-D-glyceric acid (s_4141) ⇌ 2-phospho-D-glyceric acid (s_0188) + H+ (s_0794) | cytoplasm | - | - | -
r_4445: 3-Phospho-D-glycerate transport in/out via proton symport | H+ (s_0796) + 3-phosphonato-D-glycerate(3-) (s_4142) ⇌ 3-phosphonato-D-glycerate(3-) (s_0260) + H+ (s_0794) | cytoplasm | - | - | -
r_4446: D-glucose 1-phosphate transport via diffusion | D-glucose 1-phosphate (s_4145) ⇌ D-glucose 1-phosphate (s_0567) | cytoplasm | - | - | -
r_4447: carbamoyl phosphate nuclear transport via diffusion | carbamoyl phosphate (s_4146) ⇌ carbamoyl phosphate (s_0455) | cytoplasm | - | - | -
r_4448: Met-Ala transport via proton symport (extracellular to cytosol) | H+ (s_0796) + Met-Ala (s_4143) ⇌ H+ (s_0794) + Met-Ala (s_4144) | cytoplasm | - | DAL5 [YJR152W] or PTR2 [YKR093W] | -
r_4450: O-Phospho-L-serine transport in via proton symport | H+ (s_0796) + 3-phospho-serine (s_4147) ⇌ 3-phospho-serine (s_0259) + H+ (s_0794) | cytoplasm | - | - | -
r_4451: GMP transport via proton symport | H+ (s_0796) + GMP (s_4148) ⇌ GMP (s_0782) + H+ (s_0794) | cytoplasm | - | - | -
r_4452: myo-inositol phosphate transport via diffusion (extracellular to periplasm) | myo-inositol hexakisphosphate (s_4149) ⇌ myo-inositol hexakisphosphate (s_1158) | cytoplasm | - | - | -
r_4453: D-glucose 6-phosphate transport | D-glucose 6-phosphate (s_4150) ⇌ D-glucose 6-phosphate (s_0568) | cytoplasm | - | - | -
r_4454: UMP transport | UMP (s_4151) ⇌ UMP (s_1545) | cytoplasm | - | - | -
r_4455: Phosphoenolpyruvate transport in via proton symport | H+ (s_0796) + phosphoenolpyruvate (s_4152) ⇌ H+ (s_0794) + phosphoenolpyruvate (s_1360) | cytoplasm | - | - | -
r_4456: Mannose 6-phosphate transport via diffusion (extracellular to periplasm) | D-mannose 6-phosphate (s_4153) ⇌ D-mannose 6-phosphate (s_0574) | cytoplasm | - | - | -
r_4458: 6-Phospho-D-gluconate transport in/out via proton symport | H+ (s_0796) + 6-phospho-D-gluconate (s_4155) ⇌ 6-phospho-D-gluconate (s_0340) + H+ (s_0794) | cytoplasm | - | - | -
r_4459: MAN1P transport in/out via proton symport | H+ (s_0796) + D-mannose 1-phosphate (s_4156) ⇌ D-mannose 1-phosphate (s_0573) + H+ (s_0794) | cytoplasm | - | - | -
r_4460: Pyrophosphate transport in via proton symport | 2 H+ (s_0796) + diphosphate (s_4157) ⇌ diphosphate (s_0633) + 2 H+ (s_0794) | cytoplasm | - | - | -
r_4461: Choline phosphate intracellular transport | choline phosphate (s_4158) ⇌ choline phosphate (s_0514) | cytoplasm | - | - | -
r_4462: thiosulfate transport | thiosulfate (s_4159) ⇌ thiosulfate (s_4113) | cytoplasm | - | - | -
r_4463: AMP transport in/out via proton symport | H+ (s_0796) + AMP (s_4160) ⇌ AMP (s_0423) + H+ (s_0794) | cytoplasm | - | - | -
r_4464: 23cAMP transport via diffusion (extracellular to periplasm) | 2',3'-cyclic AMP (s_4161) ⇌ 2',3'-cyclic AMP (s_0131) | cytoplasm | - | - | -
r_4465: Adenosine- 2'-Monophosphate transport in via proton symport | H+ (s_0796) + adenosine 2'-phosphate (s_4162) ⇌ adenosine 2'-phosphate (s_0389) + H+ (s_0794) | cytoplasm | - | - | -
r_4466: CMP transport in/out via proton symport | H+ (s_0796) + CMP (s_4163) ⇌ CMP (s_0526) + H+ (s_0794) | cytoplasm | - | - | -
r_4467: D-glucosamine transport via diffusion (extracellular to periplasm) | D-Glucosamine (s_4164) ⇌ D-Glucosamine (s_3953) | cytoplasm | - | - | -
r_4470: Dihydroxyacetone transport via facilitated diffusion | glycerone (s_4167) ⇌ glycerone (s_0771) | cytoplasm | - | - | -
r_4471: Ala-Leu transport via proton symport (extracellular to cytosol) | H+ (s_0796) + Ala-Leu (s_4168) ⇌ H+ (s_0794) + Ala-Leu (s_4169) | cytoplasm | - | DAL5 [YJR152W] or PTR2 [YKR093W] | -
r_4473: L-alanylglycine transport via proton antiport | H+ (s_0796) + Ala-Gly (s_4170) ⇌ H+ (s_0794) + Ala-Gly (s_4171) | cytoplasm | - | DAL5 [YJR152W] or PTR2 [YKR093W] | -
r_4475: N-acetyl-L-glutamate transport | N-acetyl-L-glutamate (s_4172) ⇌ N-acetyl-L-glutamate (s_4173) | cytoplasm | - | - | -
r_4477: Lipoamide transport via proton symport | H+ (s_0796) + lipoamide (s_4174) ⇌ H+ (s_0794) + lipoamide (s_4175) | cytoplasm | - | - | -
r_4478: L-methionine S-oxide transport via diffusion (extracellular) | L-Methionine S-oxide (s_4176) ⇌ L-Methionine S-oxide (s_3837) | cytoplasm | - | - | -
r_4480: Cysteamine transport via proton antiport | H+ (s_0796) + cysteamine (s_4074) ⇌ H+ (s_0794) + cysteamine (s_4073) | cytoplasm | - | - | -
r_4587: Ca(2+) transport | H+ (s_0796) + Ca(2+) (s_4199) ⇌ H+ (s_0794) + Ca(2+) (s_3880) | cytoplasm | - | SMF1 [YOL122C] | -
r_4588: chloride transport | chloride (s_4200) ⇌ chloride (s_3778) | cytoplasm | - | BOR1 [YNL275W] | -
r_4589: Cu2(+) transport | H+ (s_0796) + Cu2(+) (s_4201) ⇌ H+ (s_0794) + Cu2(+) (s_4019) | cytoplasm | - | SMF1 [YOL122C] | -
r_4590: Mn(2+) transport | H+ (s_0796) + Mn(2+) (s_4202) ⇌ H+ (s_0794) + Mn(2+) (s_3801) | cytoplasm | - | ALR1 [YOL130W] | -
r_4591: Zn(2+) transport | H+ (s_0796) + Zn(2+) (s_4203) ⇌ H+ (s_0794) + Zn(2+) (s_3822) | cytoplasm | - | ZRT1 [YGL255W] or ZRT2 [YLR130C] | -
r_4592: Mg(2+) transport | H+ (s_0796) + Mg(2+) (s_4204) ⇌ H+ (s_0794) + Mg(2+) (s_4013) | cytoplasm | - | HIP1 [YGR191W] or ALR1 [YOL130W] | -
r_4639: ethyl hexanoate transport | ethyl hexanoate (s_4221) ⇌ ethyl hexanoate (s_4226) | cytoplasm | - | - | -
r_4640: ethyl octanoate transport | ethyl octanoate (s_4222) ⇌ ethyl octanoate (s_4227) | cytoplasm | - | - | -
r_4641: ethyl butanoate transport | ethyl butanoate (s_4223) ⇌ ethyl butanoate (s_4228) | cytoplasm | - | - | -
r_4642: hexyl acetate transport | hexyl acetate (s_4224) → hexyl acetate (s_4229) | cytoplasm | - | - | -
r_4643: ethyl decanoate transport | ethyl decanoate (s_4225) → ethyl decanoate (s_4230) | cytoplasm | - | - | -
r_4656: propanal transport, cytosol | propanal (s_4232) ⇌ propanal (s_4236) | cytoplasm | - | - | -
r_4657: 1-propyl alcohol transport, cytosol | propanol (s_4233) ⇌ propanol (s_4237) | cytoplasm | - | - | -
r_4665: methional transport, cytosol | methional (s_4238) ⇌ methional (s_4242) | cytoplasm | - | - | -
r_4666: methionol transport, cytosol | methionol (s_4239) ⇌ methionol (s_4243) | cytoplasm | - | - | -
r_4674: (4-hydroxyphenyl)acetaldehyde transport, cytosol | (4-hydroxyphenyl)acetaldehyde (s_4244) ⇌ (4-hydroxyphenyl)acetaldehyde (s_4248) | cytoplasm | - | - | -
r_4675: tyrosol transport, cytosol | tyrosol (s_4245) ⇌ tyrosol (s_4249) | cytoplasm | - | - | -
r_4688: tyrosyl acetate transport | tyrosyl acetate (s_4254) → tyrosyl acetate (s_4255) | cytoplasm | - | - | -
r_4691: methionyl acetate transport | methionyl acetate (s_4256) → methionyl acetate (s_4257) | cytoplasm | - | - | -
r_4694: propyl acetate transport | propyl acetate (s_4258) → propyl acetate (s_4259) | cytoplasm | - | - | -
r_4726: ethyl-(2S)-lactate transport | ethyl (2S)-lactate (s_4271) ⇌ ethyl (2S)-lactate (s_4270) | cytoplasm | - | - | -
r_4728: ethyl-(2R)-lactate transport | ethyl (2R)-lactate (s_4273) ⇌ ethyl (2R)-lactate (s_4272) | cytoplasm | - | - | -
r_4730: diethyl-succinate transport | diethyl succinate (s_4274) ⇌ diethyl succinate (s_4275) | cytoplasm | - | - | -
r_4732: monoethyl-succinate transport | monoethyl succinate (s_4276) ⇌ monoethyl succinate (s_4277) | cytoplasm | - | - | -
r_4734: ethyl-benzoate transport | ethyl benzoate (s_4278) ⇌ ethyl benzoate (s_4279) | cytoplasm | - | - | -
r_4736: ethyl-pyruvate transport | ethyl pyruvate (s_4280) ⇌ ethyl pyruvate (s_4281) | cytoplasm | - | - | -
r_4738: benzyl-acetate transport | benzyl acetate (s_4288) ⇌ benzyl acetate (s_4289) | cytoplasm | - | - | -
r_4740: ethyl-isobutyrate transport | ethyl isobutyrate (s_4286) ⇌ ethyl isobutyrate (s_4287) | cytoplasm | - | - | -
r_4742: ethyl-2-methylbutyrate transport | ethyl 2-methylbutyrate (s_4283) ⇌ ethyl 2-methylbutyrate (s_4284) | cytoplasm | - | - | -
r_1125: choline transport | choline (s_0513) + H+ (s_0796) → choline (s_0512) + H+ (s_0794) | cytoplasm | - | HNM1 [YGL077C] | -
r_4332: Protein PNS1 (pH nine-sensitive protein 1) | choline (s_0512) ⇌ choline (s_0513) | cytoplasm | - | PNS1 [YOR161C] | -

Genes: PMP1, PMP2, PMA1, PMA2, YND1, UGA4, PUT4, ADY2, FUN26, ATO3, MEP1, MEP2, MEP3, HNM1, FCY2, FCY21, FCY22, TPN1, HXT15, HXT7, HXT6, HXT3, HXT13, HXT10, HXT4, HXT1, HXT5, HXT8, HXT9, HXT16, HXT2, HXT17, HXT11, PDR11, AUS1, MPH2, STL1, MPH3, GAL2, CIN10, GUP1, GUP2, AGP1, GAP1, TAT2, DIP5, ITR1, ITR2, FET4, FET3, GNP1, AGP3, BAP2, TAT1, BAP3, HIP1, LYP1, MUP1, MUP3, TMS1, MAL31, MAL11, TNA1, PHO89, PHO87, PHO90, PHO84, PHO91, NHX1, TRK1, NHA1, SUL1, SUL2, AQY2, AQY1, MCH5, ENA5, ENA2, ENA1, DET1, YOL075C, PNS1, DAL5, PTR2, SMF1, BOR1, ALR1, ZRT1, ZRT2